One subsystem of GCF_022845735.1 (pascalaldo/bigg_models_data), a genome-scale metabolic model of an organism or community that the file does not name: 3 reactions.
The model file names no subsystems; reactions are grouped by the subsystem or pathway that their identifiers have in BiGG, VMH, KEGG or MetaCyc, so a group may be only a fragment of its pathway.

1. Cellulose synthase  UDP forming
   H2O [cytosol] + 4 UDPglucose [cytosol] → Cellulose (n=4 repeating units) [periplasm] + 4 H+ [cytosol] + 4 UDP [cytosol]

2. Endo 1 4 D glucanase cellolose
   Cellulose (n=4 repeating units) + H2O → 2 Cellobiose  (periplasm)

3. Beta glucosidase  periplasmic
   Cellobiose + H2O → 2 D-Glucose  (periplasm)

Subsystem: Cell Envelope Biosynthesis, Cellulose Metabolism